One subsystem of Coprococcus_catus_GD7_fna_assembly_RAST_fbamodel_SEED_model (hzauzqy/Exogenous-Nutrients), a genome-scale metabolic model of Pseudocoprococcus catus: 57 reactions and 53 genes.
The model file names no subsystems; reactions are grouped by the subsystem or pathway that their identifiers have in BiGG, VMH, KEGG or MetaCyc, so a group may be only a fragment of its pathway.

1. ATP:AMP phosphotransferase, EC 2.7.4.3
   H+ + ATP + AMP <=> 2 ADP  (cytosol_0)
   Genes: COBRAProtein20 [Coprococcus_catus_GD7.fna_assembly.RAST.CDS.1411]

2. XTP pyrophosphohydrolase, EC 3.6.1.-, 3.6.1.19, 3.6.1.66
   H2O + XTP => PPi + 2 H+ + XMP  (cytosol_0)
   Genes: COBRAProtein260 [Coprococcus_catus_GD7.fna_assembly.RAST.CDS.1497]

3. Xanthosine-5'-phosphate:L-glutamine amido-ligase (AMP-forming), EC 6.3.5.2
   ATP + H2O + XMP + L-Glutamine => PPi + 3 H+ + AMP + L-Glutamate + GMP  (cytosol_0)
   Genes: COBRAProtein355 [Coprococcus_catus_GD7.fna_assembly.RAST.CDS.3156] or COBRAProtein356 [Coprococcus_catus_GD7.fna_assembly.RAST.CDS.3239] or COBRAProtein356 [Coprococcus_catus_GD7.fna_assembly.RAST.CDS.3239] or COBRAProtein355 [Coprococcus_catus_GD7.fna_assembly.RAST.CDS.3156]

4. Guanosine 5'-monophosphate phosphohydrolase, EC 3.1.3.5
   H2O + GMP => Phosphate + Guanosine  (cytosol_0)
   Genes: COBRAProtein204 [Coprococcus_catus_GD7.fna_assembly.RAST.CDS.1682] or COBRAProtein206 [Coprococcus_catus_GD7.fna_assembly.RAST.CDS.3243] or COBRAProtein205 [Coprococcus_catus_GD7.fna_assembly.RAST.CDS.2040]

5. guanosine phosphate alpha D ribosyltransferase, EC 2.4.2.1, 2.4.2.15
   Phosphate + Guanosine <=> Ribose 1-phosphate + Guanine  (cytosol_0)
   Genes: COBRAProtein188 [Coprococcus_catus_GD7.fna_assembly.RAST.CDS.73]

6. GMP diphosphate 5 phospho alpha D ribosyltransferase, EC 2.4.2.22, 2.4.2.7, 2.4.2.8
   PRPP + Guanine => PPi + H+ + GMP  (cytosol_0)
   Genes: COBRAProtein150 [Coprococcus_catus_GD7.fna_assembly.RAST.CDS.1099]

7. ATP GMP phosphotransferase, EC 2.7.4.8
   H+ + ATP + GMP <=> ADP + GDP  (cytosol_0)
   Genes: COBRAProtein726 [Coprococcus_catus_GD7.fna_assembly.RAST.CDS.509] or COBRAProtein393 [Coprococcus_catus_GD7.fna_assembly.RAST.CDS.2134] or COBRAProtein394 [Coprococcus_catus_GD7.fna_assembly.RAST.CDS.2396]

8. Deoxyguanosine:orthophosphate ribosyltransferase, EC 2.4.2.1, 2.4.2.4
   Phosphate + Deoxyguanosine <=> Guanine + deoxyribose-1-phosphate  (cytosol_0)
   Genes: COBRAProtein188 [Coprococcus_catus_GD7.fna_assembly.RAST.CDS.73]

9. Guanine aminohydrolase, EC 3.5.4.3
   H+ + H2O + Guanine => NH3 + XAN  (cytosol_0)
   Genes: COBRAProtein709 [Coprococcus_catus_GD7.fna_assembly.RAST.CDS.2499] or COBRAProtein710 [Coprococcus_catus_GD7.fna_assembly.RAST.CDS.7]

10. hypoxanthine NAD plus oxidoreductase, EC 1.17.1.4
   HYXN + H2O + NAD <=> H+ + NADH + XAN  (cytosol_0)
   Genes: COBRAProtein254 [Coprococcus_catus_GD7.fna_assembly.RAST.CDS.2496] or COBRAProtein257 [Coprococcus_catus_GD7.fna_assembly.RAST.CDS.2500] or COBRAProtein252 [Coprococcus_catus_GD7.fna_assembly.RAST.CDS.1717] or COBRAProtein257 [Coprococcus_catus_GD7.fna_assembly.RAST.CDS.2500] or COBRAProtein255 [Coprococcus_catus_GD7.fna_assembly.RAST.CDS.2497] or COBRAProtein258 [Coprococcus_catus_GD7.fna_assembly.RAST.CDS.2501] or COBRAProtein259 [Coprococcus_catus_GD7.fna_assembly.RAST.CDS.2507] or COBRAProtein256 [Coprococcus_catus_GD7.fna_assembly.RAST.CDS.2498] or COBRAProtein253 [Coprococcus_catus_GD7.fna_assembly.RAST.CDS.1800]

11. xanthine:NAD+ oxidoreductase, EC 1.1.1.204, 1.17.1.4
   H2O + NAD + XAN => H+ + NADH + Urate  (cytosol_0)
   Genes: (COBRAProtein258 [Coprococcus_catus_GD7.fna_assembly.RAST.CDS.2501] or COBRAProtein257 [Coprococcus_catus_GD7.fna_assembly.RAST.CDS.2500] or COBRAProtein255 [Coprococcus_catus_GD7.fna_assembly.RAST.CDS.2497]) and (COBRAProtein252 [Coprococcus_catus_GD7.fna_assembly.RAST.CDS.1717] or COBRAProtein254 [Coprococcus_catus_GD7.fna_assembly.RAST.CDS.2496] or COBRAProtein257 [Coprococcus_catus_GD7.fna_assembly.RAST.CDS.2500]) and (COBRAProtein253 [Coprococcus_catus_GD7.fna_assembly.RAST.CDS.1800] or COBRAProtein256 [Coprococcus_catus_GD7.fna_assembly.RAST.CDS.2498] or COBRAProtein259 [Coprococcus_catus_GD7.fna_assembly.RAST.CDS.2507])

12. XMP:pyrophosphate phosphoribosyltransferase, EC 2.4.2.22, 2.4.2.8
   PRPP + XAN => PPi + H+ + XMP  (cytosol_0)
   Genes: COBRAProtein579 [Coprococcus_catus_GD7.fna_assembly.RAST.CDS.1723]

13. Xanthosine 5'-phosphate phosphohydrolase, EC 3.1.3.5
   H2O + XMP => Phosphate + Xanthosine  (cytosol_0)
   Genes: COBRAProtein205 [Coprococcus_catus_GD7.fna_assembly.RAST.CDS.2040] or COBRAProtein206 [Coprococcus_catus_GD7.fna_assembly.RAST.CDS.3243] or COBRAProtein204 [Coprococcus_catus_GD7.fna_assembly.RAST.CDS.1682]

14. Xanthosine:orthophosphate ribosyltransferase, EC 2.4.2.-, 2.4.2.1
   Phosphate + Xanthosine <=> Ribose 1-phosphate + XAN  (cytosol_0)
   Genes: COBRAProtein188 [Coprococcus_catus_GD7.fna_assembly.RAST.CDS.73]

15. inosine phosphate alpha D ribosyltransferase, EC 2.4.2.1, 2.4.2.15
   Phosphate + Inosine <=> HYXN + Ribose 1-phosphate  (cytosol_0)
   Genes: COBRAProtein188 [Coprococcus_catus_GD7.fna_assembly.RAST.CDS.73]

16. IMP diphosphate phospho D ribosyltransferase, EC 2.4.2.8
   PRPP + HYXN => PPi + H+ + IMP  (cytosol_0)
   Genes: COBRAProtein150 [Coprococcus_catus_GD7.fna_assembly.RAST.CDS.1099]

17. IMP:L-aspartate ligase (GDP-forming), EC 6.3.4.4
   IMP + L-Aspartate + GTP => 2 H+ + Phosphate + Adenylosuccinate + GDP  (cytosol_0)
   Genes: COBRAProtein454 [Coprococcus_catus_GD7.fna_assembly.RAST.CDS.1491]

18. N6 1 2 dicarboxyethylAMP AMP lyase fumarate forming, EC 4.3.2.2
   Adenylosuccinate <=> AMP + Fumarate  (cytosol_0)
   Genes: COBRAProtein194 [Coprococcus_catus_GD7.fna_assembly.RAST.CDS.338] or COBRAProtein194 [Coprococcus_catus_GD7.fna_assembly.RAST.CDS.338]

19. 1 5 Phosphoribosyl 5 amino 4 N succinocarboxamide imidazole AMP lyase, EC 4.3.2.2
   SAICAR <=> H+ + Fumarate + AICAR  (cytosol_0)
   Genes: COBRAProtein194 [Coprococcus_catus_GD7.fna_assembly.RAST.CDS.338]

20. 1 5 Phosphoribosyl 5 amino 4 imidazolecarboxamide pyrophosphate phosphoribosyltransferase, EC 2.4.2.7
   PPi + H+ + AICAR <=> PRPP + 5-Amino-4-imidazolecarboxyamide  (cytosol_0)
   Genes: COBRAProtein217 [Coprococcus_catus_GD7.fna_assembly.RAST.CDS.2521]

21. AMP diphosphate phospho D ribosyltransferase, EC 2.4.2.7, 2.4.2.8
   PRPP + Adenine => PPi + H+ + AMP  (cytosol_0)
   Genes: COBRAProtein217 [Coprococcus_catus_GD7.fna_assembly.RAST.CDS.2521]

22. 5 phosphoribosylamine diphosphate phospho alpha D ribosyltransferase glutamate amidating, EC 2.4.2.14
   PRPP + H2O + L-Glutamine => PPi + H+ + L-Glutamate + 5-Phosphoribosylamine  (cytosol_0)
   Genes: COBRAProtein413 [Coprococcus_catus_GD7.fna_assembly.RAST.CDS.2979] or COBRAProtein414 [Coprococcus_catus_GD7.fna_assembly.RAST.CDS.336]

23. 5-Phospho-D-ribosylamine:glycine ligase (ADP-forming), EC 6.3.4.13
   ATP + Glycine + 5-Phosphoribosylamine => H+ + ADP + Phosphate + GAR  (cytosol_0)
   Genes: COBRAProtein599 [Coprococcus_catus_GD7.fna_assembly.RAST.CDS.2982]

24. 10 Formyltetrahydrofolate 5 phosphoribosylglycinamide formyltransferase, EC 2.1.2.2
   10-Formyltetrahydrofolate + GAR <=> H+ + Tetrahydrofolate + N-Formyl-GAR  (cytosol_0)
   Genes: COBRAProtein595 [Coprococcus_catus_GD7.fna_assembly.RAST.CDS.2981]

25. 10 Formyltetrahydrofolate 5 phosphoribosyl 5 amino 4 imidazolecarboxamide formyltransferase, EC 2.1.2.3
   10-Formyltetrahydrofolate + AICAR <=> Tetrahydrofolate + FAICAR  (cytosol_0)
   Genes: COBRAProtein656 [Coprococcus_catus_GD7.fna_assembly.RAST.CDS.1606]

26. IMP 1,2-hydrolase (decyclizing), EC 2.1.2.3, 3.5.4.10
   IMP + H2O <=> FAICAR  (cytosol_0)
   Genes: COBRAProtein589 [Coprococcus_catus_GD7.fna_assembly.RAST.CDS.1605]

27. 5 Phosphoribosylformylglycinamide L glutamine amido ligase ADP forming, EC 6.3.5.3
   ATP + H2O + L-Glutamine + N-Formyl-GAR => H+ + ADP + Phosphate + L-Glutamate + 5'-Phosphoribosylformylglycinamidine  (cytosol_0)
   Genes: COBRAProtein684 [Coprococcus_catus_GD7.fna_assembly.RAST.CDS.3397] and COBRAProtein684 [Coprococcus_catus_GD7.fna_assembly.RAST.CDS.3397]

28. 2 Formamido N1 5 phosphoribosylacetamidine cyclo ligase ADP forming, EC 6.3.3.1
   ATP + 5'-Phosphoribosylformylglycinamidine => H+ + ADP + Phosphate + AIR  (cytosol_0)
   Genes: COBRAProtein655 [Coprococcus_catus_GD7.fna_assembly.RAST.CDS.2980]

29. 5 amino 1 5 phospho D ribosylimidazole carbon dioxide ligase ADP forming, EC 6.3.4.18
   ATP + H2CO3 + AIR => H+ + ADP + Phosphate + 5-phosphoribosyl-5-carboxyaminoimidazole  (cytosol_0)
   Genes: COBRAProtein718 [Coprococcus_catus_GD7.fna_assembly.RAST.CDS.2977]

30. 5-carboxyamino-1-(5-phospho-D-ribosyl)imidazole carboxymutase, EC 5.4.99.18
   5-phosphoribosyl-5-carboxyaminoimidazole <=> 5'-Phosphoribosyl-4-carboxy-5-aminoimidazole  (cytosol_0)
   Genes: COBRAProtein593 [Coprococcus_catus_GD7.fna_assembly.RAST.CDS.2978]

31. 1 5 Phosphoribosyl 5 amino 4 carboxyimidazole L aspartate ligase ADP forming, EC 6.3.2.6
   ATP + L-Aspartate + 5'-Phosphoribosyl-4-carboxy-5-aminoimidazole => H+ + ADP + Phosphate + SAICAR  (cytosol_0)
   Genes: COBRAProtein567 [Coprococcus_catus_GD7.fna_assembly.RAST.CDS.335]

32. Inosine 5'-monophosphate phosphohydrolase, EC 3.1.3.5, 3.1.3.99
   IMP + H2O => Phosphate + Inosine  (cytosol_0)
   Genes: COBRAProtein206 [Coprococcus_catus_GD7.fna_assembly.RAST.CDS.3243] or COBRAProtein205 [Coprococcus_catus_GD7.fna_assembly.RAST.CDS.2040] or COBRAProtein204 [Coprococcus_catus_GD7.fna_assembly.RAST.CDS.1682]

33. IMP:NAD+ oxidoreductase, EC 1.1.1.205
   IMP + H2O + NAD <=> H+ + NADH + XMP  (cytosol_0)
   Genes: COBRAProtein673 [Coprococcus_catus_GD7.fna_assembly.RAST.CDS.2069]

34. Deoxyinosine:orthophosphate ribosyltransferase, EC 2.4.2.1, 2.4.2.4
   Phosphate + Deoxyinosine <=> HYXN + deoxyribose-1-phosphate  (cytosol_0)
   Genes: COBRAProtein188 [Coprococcus_catus_GD7.fna_assembly.RAST.CDS.73]

35. Deoxyadenosine:orthophosphate ribosyltransferase, EC 2.4.2.1
   Phosphate + Deoxyadenosine <=> Adenine + deoxyribose-1-phosphate  (cytosol_0)
   Genes: COBRAProtein188 [Coprococcus_catus_GD7.fna_assembly.RAST.CDS.73]

36. Adenine aminohydrolase, EC 3.5.4.2
   H+ + H2O + Adenine => HYXN + NH3  (cytosol_0)
   Genes: COBRAProtein314 [Coprococcus_catus_GD7.fna_assembly.RAST.CDS.3008] or COBRAProtein313 [Coprococcus_catus_GD7.fna_assembly.RAST.CDS.2508]

37. Adenosine phosphate alpha D ribosyltransferase, EC 2.4.2.1
   Phosphate + Adenosine <=> Ribose 1-phosphate + Adenine  (cytosol_0)
   Genes: COBRAProtein188 [Coprococcus_catus_GD7.fna_assembly.RAST.CDS.73]

38. guanosine 3 5 bisdiphosphate 3 diphosphohydrolase, EC 3.1.7.2
   H2O + Guanosine 3',5'-bis(diphosphate) => PPi + GDP  (cytosol_0)
   Genes: COBRAProtein288 [Coprococcus_catus_GD7.fna_assembly.RAST.CDS.2520]

39. Inosine 5'-triphosphate pyrophosphohydrolase, EC 3.6.1.-, 3.6.1.19, 3.6.1.8
   H2O + ITP => PPi + 2 H+ + IMP  (cytosol_0)
   Genes: COBRAProtein260 [Coprococcus_catus_GD7.fna_assembly.RAST.CDS.1497]

40. 2'-Deoxyguanosine 5'-monophosphate phosphohydrolase, EC 3.1.3.5
   H2O + dGMP => Phosphate + Deoxyguanosine  (cytosol_0)
   Genes: COBRAProtein206 [Coprococcus_catus_GD7.fna_assembly.RAST.CDS.3243] or COBRAProtein205 [Coprococcus_catus_GD7.fna_assembly.RAST.CDS.2040] or COBRAProtein204 [Coprococcus_catus_GD7.fna_assembly.RAST.CDS.1682]

41. 2 Deoxyguanosine 5 triphosphate oxydized thioredoxin 2 oxidoreductase, EC 1.17.4.2
   trdrd + GTP => H2O + trdox + dGTP  (cytosol_0)
   Genes: COBRAProtein226 [Coprococcus_catus_GD7.fna_assembly.RAST.CDS.1444] or COBRAProtein227 [Coprococcus_catus_GD7.fna_assembly.RAST.CDS.2095] or COBRAProtein225 [Coprococcus_catus_GD7.fna_assembly.RAST.CDS.1443] or COBRAProtein228 [Coprococcus_catus_GD7.fna_assembly.RAST.CDS.2588]

42. dGTP pyruvate 2 O phosphotransferase, EC 2.7.1.40
   Pyruvate + dGTP <=> H+ + Phosphoenolpyruvate + dGDP  (cytosol_0)
   Genes: COBRAProtein18 [Coprococcus_catus_GD7.fna_assembly.RAST.CDS.1957]

43. dATP pyruvate 2 O phosphotransferase, EC 2.7.1.40
   Pyruvate + dATP <=> H+ + Phosphoenolpyruvate + dADP  (cytosol_0)
   Genes: COBRAProtein18 [Coprococcus_catus_GD7.fna_assembly.RAST.CDS.1957]

44. ATP dAMP phosphotransferase, EC 2.7.4.11, 2.7.4.3
   H+ + ATP + dAMP <=> ADP + dADP  (cytosol_0)
   Genes: COBRAProtein20 [Coprococcus_catus_GD7.fna_assembly.RAST.CDS.1411]

45. ATP:(d)GMP phosphotransferase, EC 2.7.4.12, 2.7.4.8
   H+ + ATP + dGMP <=> ADP + dGDP  (cytosol_0)
   Genes: COBRAProtein394 [Coprococcus_catus_GD7.fna_assembly.RAST.CDS.2396] or COBRAProtein393 [Coprococcus_catus_GD7.fna_assembly.RAST.CDS.2134]

46. rxn04457
   5-Hydroxy-2-oxo-4-ureido-2,5-dihydro-1H-imidazole-5-carboxylate => CO2 + (R)-Allantoin  (cytosol_0)
   Genes: unknown gene

47. Adenosine 5'-monophosphate phosphohydrolase, EC 3.1.3.5
   H2O + AMP => Phosphate + Adenosine  (cytosol_0)
   Genes: COBRAProtein205 [Coprococcus_catus_GD7.fna_assembly.RAST.CDS.2040] or COBRAProtein206 [Coprococcus_catus_GD7.fna_assembly.RAST.CDS.3243]

48. P1 P4 bis5 adenosyl tetraphosphate adenylohydrolase, EC 3.6.1.17, 3.6.1.61
   H2O + AppppA <=> H+ + ATP + AMP  (cytosol_0)
   Genes: COBRAProtein554 [Coprococcus_catus_GD7.fna_assembly.RAST.CDS.1888]

49. GTP pyruvate 2 O phosphotransferase, EC 2.7.1.40
   Pyruvate + GTP => H+ + Phosphoenolpyruvate + GDP  (cytosol_0)
   Genes: COBRAProtein18 [Coprococcus_catus_GD7.fna_assembly.RAST.CDS.1957]

50. ATP GTP 3 diphosphotransferase, EC 2.7.6.5
   ATP + GTP => 2 H+ + AMP + Guanosine 5'-triphosphate,3'-diphosphate  (cytosol_0)
   Genes: COBRAProtein632 [Coprococcus_catus_GD7.fna_assembly.RAST.CDS.1831] or COBRAProtein288 [Coprococcus_catus_GD7.fna_assembly.RAST.CDS.2520] or COBRAProtein633 [Coprococcus_catus_GD7.fna_assembly.RAST.CDS.3367]

51. ATP diphosphate lyase cyclizing 3 5 cyclic AMP forming, EC 4.6.1.1
   ATP => PPi + H+ + cAMP  (cytosol_0)
   Genes: COBRAProtein637 [Coprococcus_catus_GD7.fna_assembly.RAST.CDS.665]

52. GTP phosphohydrolase (vesicle-releasing), EC 3.6.1.15, 3.6.1.5, 3.6.5.1
   H2O + GTP => H+ + Phosphate + GDP  (cytosol_0)
   Genes: COBRAProtein674 [Coprococcus_catus_GD7.fna_assembly.RAST.CDS.2543]

53. 2'-Deoxyadenosine 5'-monophosphate phosphohydrolase, EC 3.1.3.5
   H2O + dAMP => Phosphate + Deoxyadenosine  (cytosol_0)
   Genes: COBRAProtein204 [Coprococcus_catus_GD7.fna_assembly.RAST.CDS.1682] or COBRAProtein205 [Coprococcus_catus_GD7.fna_assembly.RAST.CDS.2040] or COBRAProtein206 [Coprococcus_catus_GD7.fna_assembly.RAST.CDS.3243]

54. 2 Deoxyguanosine 5 diphosphate oxidized thioredoxin 2 oxidoreductase, EC 1.17.4.1
   trdrd + GDP => H2O + trdox + dGDP  (cytosol_0)
   Genes: COBRAProtein658 [Coprococcus_catus_GD7.fna_assembly.RAST.CDS.1009] or COBRAProtein659 [Coprococcus_catus_GD7.fna_assembly.RAST.CDS.2599]

55. 2'-Deoxyinosine-5'-triphosphate pyrophosphohydrolase, EC 3.6.1.-, 3.6.1.19
   H2O + dITP => PPi + 2 H+ + dIMP  (cytosol_0)
   Genes: COBRAProtein260 [Coprococcus_catus_GD7.fna_assembly.RAST.CDS.1497]

56. 2 Deoxyadenosine 5 triphosphate oxydized thioredoxin 2 oxidoreductase, EC 1.17.4.2
   ATP + trdrd => H2O + trdox + dATP  (cytosol_0)
   Genes: COBRAProtein228 [Coprococcus_catus_GD7.fna_assembly.RAST.CDS.2588] or COBRAProtein225 [Coprococcus_catus_GD7.fna_assembly.RAST.CDS.1443] or COBRAProtein227 [Coprococcus_catus_GD7.fna_assembly.RAST.CDS.2095] or COBRAProtein226 [Coprococcus_catus_GD7.fna_assembly.RAST.CDS.1444]

57. ATP GDP phosphotransferase, EC 2.7.4.6
   ATP + GDP => ADP + GTP  (cytosol_0)
   Genes: unknown gene

Genes: COBRAProtein20, COBRAProtein150, COBRAProtein188, COBRAProtein194, COBRAProtein217, COBRAProtein254, COBRAProtein257, COBRAProtein252, COBRAProtein255, COBRAProtein258, COBRAProtein259, COBRAProtein256, COBRAProtein253, COBRAProtein260, COBRAProtein288, COBRAProtein314, COBRAProtein313, COBRAProtein204, COBRAProtein206, COBRAProtein205, COBRAProtein18, COBRAProtein355, COBRAProtein356, COBRAProtein226, COBRAProtein227, COBRAProtein225, COBRAProtein228, COBRAProtein413, COBRAProtein414, COBRAProtein454, COBRAProtein394, COBRAProtein393, COBRAProtein554, COBRAProtein567, COBRAProtein579, COBRAProtein589, COBRAProtein593, COBRAProtein599, COBRAProtein632, COBRAProtein633, COBRAProtein637, COBRAProtein655, COBRAProtein656, COBRAProtein673, COBRAProtein674, COBRAProtein684, COBRAProtein658, COBRAProtein659, COBRAProtein709, COBRAProtein710, COBRAProtein718, COBRAProtein595, COBRAProtein726

Subsystem: Purine metabolism